Butirosin and neomycin biosynthesis in Actinomyces naeslundii
Subsystem of 1655.52 (emmamglass/PATHGENN), a genome-scale metabolic model of Actinomyces naeslundii. It holds 3 reactions and 4 genes.
The model file names no subsystems; reactions are grouped by the subsystem or pathway that their identifiers have in BiGG, VMH, KEGG or MetaCyc, so a group may be only a fragment of its pathway.
Gene identifiers with a prefix, such as aos:AXE84_08365, appear to be sequence matches in KEGG and can belong to other species.

1. Udp-N-Acetyl-D-Glucosamine:2-Deoxystreptamine N-Acetyl-D-Glucosaminyltransferase (rxn15848_c), EC 2.4.1.-, 2.4.1.283
   2-Deoxystreptamine + UDP-N-acetylglucosamine <-> 2'-N-Acetylparomamine + UDP  (cytosol)
   Genes: ag:CAE46947

2. FMNH2:NAD+ oxidoreductase (rxn03974_c), EC 1.5.1.-, 1.5.1.29, 1.5.1.39
   NAD + FMNH2 <-> NADH + FMN + H+  (cytosol)
   Genes: ag:BAE07058

3. FMN reductase (rxn13939_c), EC 1.5.1.-, 1.5.1.29, 1.5.1.38
   NADPH + FMN + H+ <-> NADP + FMNH2  (cytosol)
   Genes: ag:BAE07058 or aos:AXE84_08365 or ane:AN27039_1947